One subsystem of Path2Models BMID000000141852, a genome-scale metabolic model of Blattabacterium sp. (Cryptocercus punctulatus) str. Cpu: 19 reactions and 13 genes.
The model assigns no subsystems; reactions are grouped by the KEGG pathway of their KEGG reaction, so a group may be only a fragment of its pathway. Arrows are two-way because the pipeline did not curate directions.

1. D-fructose-1,6-bisphosphate D-glyceraldehyde-3-phosphate-lyase (glycerone-phosphate-forming), EC 4.1.2.13
   D-fructofuranose 1,6-bisphosphate(4-) <=> D-glyceraldehyde 3-phosphate + glycerone phosphate  (intracellular)
   Genes: BLBCPU_445

2. D-glyceraldehyde-3-phosphate:NAD+ oxidoreductase (phosphorylating), EC 1.2.1.12, 1.2.1.13, 1.2.1.59
   H(+) + NADH(2-) + 3-phosphonato-D-glyceroyl phosphate(4-) <=> D-glyceraldehyde 3-phosphate + NAD(+) + phosphate  (intracellular)
   Genes: BLBCPU_042

3. D-glyceraldehyde-3-phosphate aldose-ketose-isomerase, EC 5.3.1.1
   glycerone phosphate <=> D-glyceraldehyde 3-phosphate  (intracellular)
   Genes: BLBCPU_096

4. Sedoheptulose-7-phosphate:D-glyceraldehyde-3-phosphate glycolaldehyde transferase, EC 2.2.1.1
   sedoheptulose 7-phosphate(2-) + D-glyceraldehyde 3-phosphate <=> D-xylulose 5-phosphate(2-) + D-ribose 5-phosphate  (intracellular)
   Genes: BLBCPU_380 or BLBCPU_381

5. D-ribose-5-phosphate aldose-ketose-isomerase, EC 5.3.1.20, 5.3.1.6
   D-ribulose 5-phosphate(2-) <=> D-ribose 5-phosphate  (intracellular)
   Genes: BLBCPU_277

6. D-Ribulose-5-phosphate 3-epimerase, EC 5.1.3.1
   D-xylulose 5-phosphate(2-) <=> D-ribulose 5-phosphate(2-)  (intracellular)
   Genes: BLBCPU_327

7. D-Fructose 6-phosphate:D-glyceraldehyde-3-phosphate glycolaldehyde transferase, EC 2.2.1.1
   D-xylulose 5-phosphate(2-) + D-erythrose 4-phosphate(2-) <=> D-glyceraldehyde 3-phosphate + beta-D-fructofuranose 6-phosphate(2-)  (intracellular)
   Genes: BLBCPU_380 or BLBCPU_381

8. D-glyceraldehyde-3-phosphate:NADP+ oxidoreductase (phosphorylating), EC 1.2.1.13, 1.2.1.59
   H(+) + 3-phosphonato-D-glyceroyl phosphate(4-) + NADPH <=> NADP(+) + D-glyceraldehyde 3-phosphate + phosphate  (intracellular)
   Genes: BLBCPU_042

9. (S)-Malate:NADP+ oxidoreductase(oxaloacetate-decarboxylating), EC 1.1.1.38, 1.1.1.39, 1.1.1.40, 4.1.1.3
   CO(2) + pyruvate + NADPH <=> NADP(+) + (S)-malate  (intracellular)
   Genes: BLBCPU_388

10. (S)-malate:NAD+ oxidoreductase, EC 1.1.1.299, 1.1.1.37, 1.1.1.38
   H(+) + NADH(2-) + oxaloacetate <=> NAD(+) + (S)-malate  (intracellular)
   Genes: BLBCPU_576

11. (S)-malate:NAD+ oxidoreductase (decarboxylating), EC 1.1.1.38, 1.1.1.39, 1.1.1.40, 4.1.1.3
   NAD(+) + (S)-malate <=> NADH(2-) + CO(2) + pyruvate  (intracellular)
   Genes: BLBCPU_388

12. ATP:oxaloacetate carboxy-lyase (transphosphorylating;phosphoenolpyruvate-forming), EC 4.1.1.49
   CO(2) + ADP + phosphoenolpyruvate <=> ATP + oxaloacetate  (intracellular)
   Genes: BLBCPU_069

13. L-Aspartate:2-oxoglutarate aminotransferase, EC 2.6.1.1
   oxaloacetate + L-glutamate <=> 2-oxoglutarate + L-aspartate(1-)  (intracellular)
   Genes: BLBCPU_335

14. L-Alanine:2-oxoglutarate aminotransferase, EC 2.6.1.2
   pyruvate + L-glutamate <=> 2-oxoglutarate + L-alanine zwitterion  (intracellular)
   Genes: BLBCPU_335

15. phosphate:oxaloacetate carboxy-lyase (adding phosphate;phosphoenolpyruvate-forming), EC 4.1.1.31
   H(+) + oxaloacetate + phosphate <=> CO(2) + H2O + phosphoenolpyruvate  (intracellular)
   Genes: BLBCPU_069

16. (S)-malate:NADP+ oxidoreductase, EC 1.1.1.299, 1.1.1.82
   H(+) + oxaloacetate + NADPH <=> NADP(+) + (S)-malate  (intracellular)
   Genes: BLBCPU_576

17. D-Fructose-1,6-bisphosphate 1-phosphohydrolase, EC 3.1.3.11
   H2O + D-fructofuranose 1,6-bisphosphate(4-) <=> beta-D-fructofuranose 6-phosphate(2-) + phosphate  (intracellular)
   Genes: BLBCPU_477

18. Sedoheptulose 1,7-bisphosphate D-glyceraldehyde-3-phosphate-lyase, EC 4.1.2.-, 4.1.2.13
   D-erythrose 4-phosphate(2-) + glycerone phosphate <=> sedoheptulose 1,7-bisphosphate(4-)  (intracellular)
   Genes: BLBCPU_445

19. ATP:3-phospho-D-glycerate 1-phosphotransferase, EC 2.7.2.3
   3-phosphonato-D-glyceroyl phosphate(4-) + ADP <=> 3-phospho-D-glycerate + ATP  (intracellular)
   Genes: BLBCPU_276

Genes: BLBCPU_445, BLBCPU_042, BLBCPU_096, BLBCPU_477, BLBCPU_276, BLBCPU_069, BLBCPU_576, BLBCPU_380, BLBCPU_381, BLBCPU_277, BLBCPU_327, BLBCPU_335, BLBCPU_388

Subsystem: Carbon fixation in photosynthetic organisms